Steroid biosynthesis in Saccharomyces cerevisiae S288C
Subsystem of The Consensus Genome-Scale Metabolic Model of Yeast (hongzhonglu/digital_cell_course), a genome-scale metabolic model of Saccharomyces cerevisiae S288C. It holds 22 reactions and 17 genes.

1. acyl-CoA:sterol acyltransferase (oleoyl-CoA:ergosterol), ER membrane, EC 2.3.1.26
   oleoyl-CoA + ergosterol -> CoA + ergosteryl oleate  (endoplasmic reticulum membrane)
   Genes: ARE1 or ARE2
   Evidence: PMID 10672016
   Note: rxnDirection curated (PR #227)

2. C-s24 sterol reductase, EC 1.3.1.71
   ergosta-5,7,22,24(28)-tetraen-3beta-ol + H+ + NADPH -> ergosterol + NADP(+)  (endoplasmic reticulum)
   Genes: ERG4

3. lanosterol synthase, EC 5.4.99.7
   (S)-2,3-epoxysqualene -> lanosterol  (cytoplasm)
   Genes: ERG7

4. cytochrome P450 lanosterol 14-alpha-demethylase (NADP), EC 1.14.13.70, 1.6.2.4
   2 H+ + lanosterol + 3 NADPH + 3 oxygen -> 4,4-dimethyl-5alpha-cholesta-8,14,24-trien-3beta-ol + formate + 4 H2O + 3 NADP(+)  (cytoplasm)
   Genes: ERG11 and NCP1
   Evidence: PMID 10622712

5. C-14 sterol reductase, EC 1.3.1.70
   4,4-dimethyl-5alpha-cholesta-8,14,24-trien-3beta-ol + H+ + NADPH -> 14-demethyllanosterol + NADP(+)  (cytoplasm)
   Genes: ERG24

6. C-4 sterol methyl oxidase (4,4-dimethylzymosterol), EC 1.14.13.72
   14-demethyllanosterol [cytoplasm] + 5 H+ [cytoplasm] + 3 oxygen [cytoplasm] + 6 Ferrocytochrome b5 [endoplasmic reticulum membrane] -> 4beta-methylzymosterol-4alpha-carboxylic acid [cytoplasm] + 4 H2O [cytoplasm] + 6 Ferricytochrome b5 [endoplasmic reticulum membrane]
   Genes: ERG25
   Note: model.S(601,217) curated (PR #222)

7. C-3 sterol dehydrogenase (4-methylzymosterol), EC 1.1.1.170
   4beta-methylzymosterol-4alpha-carboxylic acid + NAD -> 3-dehydro-4-methylzymosterol + CO2 + NADH  (cytoplasm)
   Genes: ERG26
   Note: model.S(601,211) curated (PR #222)

8. C-3 sterol keto reductase (4-methylzymosterol), EC 1.1.1.270
   3-dehydro-4-methylzymosterol + H+ + NADPH -> 4alpha-methylzymosterol + NADP(+)  (cytoplasm)
   Genes: ERG27

9. C-4 methyl sterol oxidase, EC 1.14.13.72
   4alpha-methylzymosterol + H+ + NADPH + oxygen -> H2O + NADP(+) + zymosterol intermediate 1a  (cytoplasm)
   Genes: ERG25

10. C-3 sterol dehydrogenase, EC 1.1.1.170
   NADP(+) + zymosterol intermediate 1c -> CO2 + NADPH + zymosterol intermediate 2  (cytoplasm)
   Genes: ERG26
   Evidence: PMID 22194828
   Note: model.S(601,210) curated (PR #222)

11. C-3 sterol keto reductase (zymosterol), EC 1.1.1.270
   H+ + NADPH + zymosterol intermediate 2 -> NADP(+) + zymosterol  (cytoplasm)
   Genes: ERG27

12. S-adenosyl-methionine delta-24-sterol-c-methyltransferase, EC 2.1.1.41
   S-adenosyl-L-methionine + zymosterol -> fecosterol + H+ + S-adenosyl-L-homocysteine  (cytoplasm)
   Genes: ERG6

13. C-8 sterol isomerase, EC 5.-.-.-
   fecosterol -> episterol  (cytoplasm)
   Genes: ERG2

14. C-5 sterol desaturase, EC 1.14.19.20
   episterol + H+ + NADPH + oxygen -> ergosta-5,7,24(28)-trien-3beta-ol + 2 H2O + NADP(+)  (cytoplasm)
   Genes: ERG3

15. cholestenol delta-isomerase, lumped reaction
   oxygen + S-adenosyl-L-methionine + zymosterol -> ergosta-5,7,22,24(28)-tetraen-3beta-ol + H+ + 2 H2O + S-adenosyl-L-homocysteine  (cytoplasm)

16. C-4 methyl sterol oxidase, EC 1.14.13.72
   H+ + NADPH + oxygen + zymosterol intermediate 1a -> 2 H2O + NADP(+) + zymosterol intermediate 1b  (cytoplasm)
   Genes: ERG25

17. C-4 methyl sterol oxidase, EC 1.14.13.72
   NADPH + oxygen + zymosterol intermediate 1b -> H2O + NADP(+) + zymosterol intermediate 1c  (cytoplasm)
   Genes: ERG25
   Evidence: PMID 22194828
   Note: model.S(601,216) curated (PR #222)

18. squalene epoxidase (NAD), EC 1.14.14.17
   H+ + NADH + oxygen + squalene -> (S)-2,3-epoxysqualene + H2O + NAD  (endoplasmic reticulum)
   Genes: ERG1
   Evidence: PMID 10622712

19. squalene epoxidase (NADP), EC 1.14.14.17
   H+ + NADPH + oxygen + squalene -> (S)-2,3-epoxysqualene + H2O + NADP(+)  (endoplasmic reticulum)
   Genes: ERG1
   Evidence: PMID 10622712

20. squalene synthase, EC 2.5.1.21
   2 farnesyl diphosphate + H+ + NADPH -> 2 diphosphate + NADP(+) + squalene  (cytoplasm)
   Genes: ERG9

21. ergosteryl ester hydrolase (16:1), lipid particle, EC 3.1.1.13
   ergosteryl palmitoleate + H2O -> ergosterol + H+ + palmitoleate  (lipid particle)
   Genes: TGL1 or YEH1
   Evidence: PMID 16835446, 14640980

22. ergosteryl ester hydrolase (18:1), lipid particle, EC 3.1.1.13
   H2O + ergosteryl oleate -> ergosterol + H+ + oleate  (lipid particle)
   Genes: TGL1 or YEH1
   Evidence: PMID 16835446, 14640980